Leptospira interrogans serovar Copenhageni str. Fiocruz L1-130 (ModelSEED/ProjectNotebooks): Cysteine and methionine metabolism
Organism: Leptospira interrogans serovar Copenhageni
20 reactions and 18 genes.
The model file names no subsystems; reactions are grouped by the subsystem or pathway that their identifiers have in BiGG, VMH, KEGG or MetaCyc, so a group may be only a fragment of its pathway.

reaction | equation | compartment | EC | gene rule | PMID
O-Succinyl-L-homoserine succinate-lyase (adding cysteine) | H2O + O-Succinyl-L-homoserine → H+ + NH3 + 2-Oxobutyrate + Succinate | cytosol | 2.5.1.48, 4.3.1.- | peg_98 | -
O-Succinyl-L-homoserine succinate-lyase (adding cysteine) | O-Succinyl-L-homoserine + H2S ⇌ H+ + Homocysteine + Succinate | cytosol | 2.5.1.-, 2.5.1.48 | peg_1801 | -
O-Acetyl-L-homoserine acetate-lyase (adding methanethiol) | O-Acetyl-L-homoserine + trdrd + H2S2O3 ⇌ Sulfite + Acetate + Homocysteine + trdox | cytosol | - | peg_1801 | -
O-Acetyl-L-homoserine succinate-lyase (adding cysteine) | O-Acetyl-L-homoserine + L-Cysteine ⇌ H+ + Cystathionine + Acetate | cytosol | 2.5.1.48 | peg_98 | -
S-Adenosyl-L-homocysteine hydrolase | H2O + S-Adenosyl-homocysteine ⇌ Homocysteine + Adenosine | cytosol | 3.3.1.1 | peg_3475 | -
5-Methyltetrahydrofolate:L-homocysteine S-methyltransferase | 5-Methyltetrahydrofolate + Homocysteine ⇌ L-Methionine + Tetrahydrofolate | cytosol | 2.1.1.13 | peg_3477 | -
L-methionine:oxidized-thioredoxin S-oxidoreductase | L-Methionine + H2O + trdox ⇌ trdrd + L-Methionine S-oxide | cytosol | 1.8.4.13, 1.8.4.14 | peg_529 | -
ATP:L-methione S-adenosyltransferase | ATP + L-Methionine + H2O → PPi + S-Adenosyl-L-methionine + Phosphate | cytosol | 2.5.1.6 | peg_1318 | -
S-Adenosyl-L-methionine carboxy-lyase | H+ + S-Adenosyl-L-methionine → S-Adenosylmethioninamine + CO2 | cytosol | 4.1.1.50 | peg_3624 | -
S-Adenosylmethioninamine:putrescine 3-aminopropyltransferase | Putrescine + S-Adenosylmethioninamine ⇌ H+ + Spermidine + 5-Methylthioadenosine | cytosol | 2.5.1.16 | peg_3670 or peg_422 | -
5'-Methylthioadenosine:orthophosphate | H+ + 5-Methylthioadenosine + Phosphate ⇌ methylthioribose-1-phosphate + Adenine | cytosol | 2.4.2.28 | peg_3302 | -
5-Methylthio-5-deoxy-D-ribose-1-phosphate ketol-isomerase | methylthioribose-1-phosphate ⇌ methylthioribulose-1-phosphate | cytosol | 5.3.1.23 | peg_1145 | -
S-Methyl-5-thio-D-ribulose-1-phosphate hydro-lyase | methylthioribulose-1-phosphate → H2O + 2,3-diketo5-methylthio-1-phosphopentane | cytosol | 4.2.1.109 | peg_3615 | -
serine O-acetyltransferase | Acetyl-CoA + L-Serine → O-Acetyl-L-serine + CoA | cytosol | 2.3.1.30 | peg_55 | -
O3-Acetyl-L-serine acetate-lyase (adding hydrogen sulfide) | O-Acetyl-L-serine + H2S → H+ + L-Cysteine + Acetate | cytosol | 2.5.1.47, 2.5.1.65 | peg_2016 | -
Acetyl-CoA:L-homoserine O-acetyltransferase | Acetyl-CoA + L-Homoserine → O-Acetyl-L-homoserine + CoA | cytosol | 2.3.1.31 | peg_1803 and peg_1802 | -
O-Acetyl-L-homoserine acetate-lyase (adding methanethiol) | O-Acetyl-L-homoserine + H2S → H+ + Acetate + Homocysteine | cytosol | 2.5.1.49, 4.2.99.10 | peg_1801 | -
2,3-diketo-5-methylthiopentyl-1-phosphate enolase | H+ + 2-Hydroxy-3-keto-5-methylthiopentenyl-1-phosphate → 2,3-diketo5-methylthio-1-phosphopentane | cytosol | 3.1.3.77, 5.3.2.5 | peg_2639 | -
2-hydroxy-3-keto-5-methylthiopentenyl-1-phosphate phophatase | H2O + 2-Hydroxy-3-keto-5-methylthiopentenyl-1-phosphate → H+ + 1,2-dihydroxy-3-keto-5-methylthiopentene + Phosphate | cytosol | 3.1.3.77, 3.1.3.87 | peg_2639 | -
1,2-dihydroxy-5-(methylthio)pent-1-en-3-one:oxygen oxidoreductase | 1,2-dihydroxy-3-keto-5-methylthiopentene + O2 → H+ + 4-methylthio 2-oxobutyrate + Formate | cytosol | 1.13.11.54 | peg_3616 | -

Genes: peg_1801, peg_3670, peg_422, peg_98, peg_529, peg_3475, peg_3302, peg_1318, peg_3624, peg_1145, peg_55, peg_3477, peg_1803, peg_1802, peg_3616, peg_2016, peg_3615, peg_2639